Pathway: Metabolic pathways - Fusobacterium nucleatum subsp. nucleatum ATCC 25586 (part 1 of 4)
KEGG pathway fnu01100
Organism: Fusobacterium nucleatum subsp. nucleatum ATCC 25586 (Prokaryotes > Bacteria > Fusobacteriota > Fusobacterium)
The steps and any description are KEGG's general ones. This genome's genes are matched to them by orthology.
Class: Pathway map

## Fatty acid biosynthesis, elongation (module M00083, complete in this genome)
1) Acetyl-[acyl-carrier protein] + Malonyl-[acyl-carrier protein] <=> Acetoacetyl-[acp]. Acetyl-[acyl-carrier protein] + Malonyl-[acyl-carrier protein] <=> Acetoacetyl-[acp] + CO2 + Acyl-carrier protein (R04355, EC 2.3.1.179). Catalysed by 3-oxoacyl-[acyl-carrier-protein] synthase II: FN0151.
2) Acetoacetyl-[acp] <=> (3R)-3-Hydroxybutanoyl-[acyl-carrier protein]. (3R)-3-Hydroxybutanoyl-[acyl-carrier protein] + NADP+ <=> Acetoacetyl-[acp] + NADPH + H+ (R04533, EC 1.1.1.100). Catalysed by 3-oxoacyl-[acyl-carrier protein] reductase: FN0494.
3) (3R)-3-Hydroxybutanoyl-[acyl-carrier protein] <=> But-2-enoyl-[acyl-carrier protein]. (3R)-3-Hydroxybutanoyl-[acyl-carrier protein] <=> But-2-enoyl-[acyl-carrier protein] + H2O (R04428, EC 4.2.1.59). Catalysed by 3-hydroxyacyl-[acyl-carrier-protein] dehydratase: FN0594.
4) But-2-enoyl-[acyl-carrier protein] <=> Butyryl-[acp]. Butyryl-[acp] + NAD+ <=> But-2-enoyl-[acyl-carrier protein] + NADH + H+ (R04429, EC 1.3.1.9). Catalysed by enoyl-[acyl-carrier protein] reductase II: FN0174.
5) Butyryl-[acp] + Malonyl-[acyl-carrier protein] <=> 3-Oxohexanoyl-[acp]. Butyryl-[acp] + Malonyl-[acyl-carrier protein] <=> 3-Oxohexanoyl-[acp] + CO2 + Acyl-carrier protein (R04952, EC 2.3.1.179). Catalysed by 3-oxoacyl-[acyl-carrier-protein] synthase II: FN0151.
6) 3-Oxohexanoyl-[acp] <=> (3R)-3-Hydroxyhexanoyl-[acyl-carrier protein]. (3R)-3-Hydroxyhexanoyl-[acyl-carrier protein] + NADP+ <=> 3-Oxohexanoyl-[acp] + NADPH + H+ (R04953, EC 1.1.1.100). Catalysed by 3-oxoacyl-[acyl-carrier protein] reductase: FN0494.
7) (3R)-3-Hydroxyhexanoyl-[acyl-carrier protein] <=> trans-Hex-2-enoyl-[acp]. (3R)-3-Hydroxyhexanoyl-[acyl-carrier protein] <=> trans-Hex-2-enoyl-[acp] + H2O (R04954, EC 4.2.1.59). Catalysed by 3-hydroxyacyl-[acyl-carrier-protein] dehydratase: FN0594.
8) trans-Hex-2-enoyl-[acp] <=> Hexanoyl-[acp]. Hexanoyl-[acp] + NAD+ <=> trans-Hex-2-enoyl-[acp] + NADH + H+ (R04955, EC 1.3.1.9). Catalysed by enoyl-[acyl-carrier protein] reductase II: FN0174.
9) Hexanoyl-[acp] + Malonyl-[acyl-carrier protein] <=> 3-Oxooctanoyl-[acp]. Hexanoyl-[acp] + Malonyl-[acyl-carrier protein] <=> 3-Oxooctanoyl-[acp] + CO2 + Acyl-carrier protein (R04957, EC 2.3.1.179). Catalysed by 3-oxoacyl-[acyl-carrier-protein] synthase II: FN0151.
10) 3-Oxooctanoyl-[acp] <=> (3R)-3-Hydroxyoctanoyl-[acyl-carrier protein]. (3R)-3-Hydroxyoctanoyl-[acyl-carrier protein] + NADP+ <=> 3-Oxooctanoyl-[acp] + NADPH + H+ (R04536, EC 1.1.1.100). Catalysed by 3-oxoacyl-[acyl-carrier protein] reductase: FN0494.
11) (3R)-3-Hydroxyoctanoyl-[acyl-carrier protein] <=> trans-Oct-2-enoyl-[acp]. (3R)-3-Hydroxyoctanoyl-[acyl-carrier protein] <=> trans-Oct-2-enoyl-[acp] + H2O (R04537, EC 4.2.1.59). Catalysed by 3-hydroxyacyl-[acyl-carrier-protein] dehydratase: FN0594.
12) trans-Oct-2-enoyl-[acp] <=> Octanoyl-[acp]. Octanoyl-[acp] + NAD+ <=> trans-Oct-2-enoyl-[acp] + NADH + H+ (R04958, EC 1.3.1.9). Catalysed by enoyl-[acyl-carrier protein] reductase II: FN0174.
13) Octanoyl-[acp] + Malonyl-[acyl-carrier protein] <=> 3-Oxodecanoyl-[acp]. Octanoyl-[acp] + Malonyl-[acyl-carrier protein] <=> 3-Oxodecanoyl-[acp] + CO2 + Acyl-carrier protein (R04960, EC 2.3.1.179). Catalysed by 3-oxoacyl-[acyl-carrier-protein] synthase II: FN0151.
14) 3-Oxodecanoyl-[acp] <=> (3R)-3-Hydroxydecanoyl-[acyl-carrier protein]. (3R)-3-Hydroxydecanoyl-[acyl-carrier protein] + NADP+ <=> 3-Oxodecanoyl-[acp] + NADPH (R04534, EC 1.1.1.100). Catalysed by 3-oxoacyl-[acyl-carrier protein] reductase: FN0494.
15) (3R)-3-Hydroxydecanoyl-[acyl-carrier protein] <=> trans-Dec-2-enoyl-[acp]. (3R)-3-Hydroxydecanoyl-[acyl-carrier protein] <=> trans-Dec-2-enoyl-[acp] + H2O (R04535, EC 4.2.1.59). Catalysed by 3-hydroxyacyl-[acyl-carrier-protein] dehydratase: FN0594.
16) trans-Dec-2-enoyl-[acp] <=> Decanoyl-[acp]. Decanoyl-[acp] + NAD+ <=> trans-Dec-2-enoyl-[acp] + NADH + H+ (R04961, EC 1.3.1.9). Catalysed by enoyl-[acyl-carrier protein] reductase II: FN0174.
17) Decanoyl-[acp] + Malonyl-[acyl-carrier protein] <=> 3-Oxododecanoyl-[acp]. Decanoyl-[acp] + Malonyl-[acyl-carrier protein] <=> 3-Oxododecanoyl-[acp] + CO2 + Acyl-carrier protein (R04963, EC 2.3.1.179). Catalysed by 3-oxoacyl-[acyl-carrier-protein] synthase II: FN0151.
18) 3-Oxododecanoyl-[acp] <=> (3R)-3-Hydroxydodecanoyl-[acyl-carrier protein]. (3R)-3-Hydroxydodecanoyl-[acyl-carrier protein] + NADP+ <=> 3-Oxododecanoyl-[acp] + NADPH + H+ (R04964, EC 1.1.1.100). Catalysed by 3-oxoacyl-[acyl-carrier protein] reductase: FN0494.
19) (3R)-3-Hydroxydodecanoyl-[acyl-carrier protein] <=> trans-Dodec-2-enoyl-[acp]. (3R)-3-Hydroxydodecanoyl-[acyl-carrier protein] <=> trans-Dodec-2-enoyl-[acp] + H2O (R04965, EC 4.2.1.59). Catalysed by 3-hydroxyacyl-[acyl-carrier-protein] dehydratase: FN0594.
20) trans-Dodec-2-enoyl-[acp] <=> Dodecanoyl-[acyl-carrier protein]. Dodecanoyl-[acyl-carrier protein] + NAD+ <=> trans-Dodec-2-enoyl-[acp] + NADH + H+ (R04724, EC 1.3.1.9). Catalysed by enoyl-[acyl-carrier protein] reductase II: FN0174.
21) Dodecanoyl-[acyl-carrier protein] + Malonyl-[acyl-carrier protein] <=> 3-Oxotetradecanoyl-[acp]. Dodecanoyl-[acyl-carrier protein] + Malonyl-[acyl-carrier protein] <=> 3-Oxotetradecanoyl-[acp] + CO2 + Acyl-carrier protein (R04726, EC 2.3.1.179). Catalysed by 3-oxoacyl-[acyl-carrier-protein] synthase II: FN0151.
22) 3-Oxotetradecanoyl-[acp] <=> (3R)-3-Hydroxytetradecanoyl-[acyl-carrier protein]. (3R)-3-Hydroxytetradecanoyl-[acyl-carrier protein] + NADP+ <=> 3-Oxotetradecanoyl-[acp] + NADPH + H+ (R04566, EC 1.1.1.100). Catalysed by 3-oxoacyl-[acyl-carrier protein] reductase: FN0494.
23) (3R)-3-Hydroxytetradecanoyl-[acyl-carrier protein] <=> trans-Tetradec-2-enoyl-[acp]. (3R)-3-Hydroxytetradecanoyl-[acyl-carrier protein] <=> trans-Tetradec-2-enoyl-[acp] + H2O (R04568, EC 4.2.1.59). Catalysed by 3-hydroxyacyl-[acyl-carrier-protein] dehydratase: FN0594.
24) trans-Tetradec-2-enoyl-[acp] <=> Tetradecanoyl-[acp]. Tetradecanoyl-[acp] + NAD+ <=> trans-Tetradec-2-enoyl-[acp] + NADH + H+ (R04966, EC 1.3.1.9). Catalysed by enoyl-[acyl-carrier protein] reductase II: FN0174.
25) Tetradecanoyl-[acp] + Malonyl-[acyl-carrier protein] <=> 3-Oxohexadecanoyl-[acp]. Tetradecanoyl-[acp] + Malonyl-[acyl-carrier protein] <=> 3-Oxohexadecanoyl-[acp] + CO2 + Acyl-carrier protein (R04968, EC 2.3.1.179). Catalysed by 3-oxoacyl-[acyl-carrier-protein] synthase II: FN0151.
26) 3-Oxohexadecanoyl-[acp] <=> (3R)-3-Hydroxypalmitoyl-[acyl-carrier protein]. (3R)-3-Hydroxypalmitoyl-[acyl-carrier protein] + NADP+ <=> 3-Oxohexadecanoyl-[acp] + NADPH + H+ (R04543, EC 1.1.1.100). Catalysed by 3-oxoacyl-[acyl-carrier protein] reductase: FN0494.
27) (3R)-3-Hydroxypalmitoyl-[acyl-carrier protein] <=> trans-Hexadec-2-enoyl-[acp]. (3R)-3-Hydroxypalmitoyl-[acyl-carrier protein] <=> trans-Hexadec-2-enoyl-[acp] + H2O (R04544, EC 4.2.1.59). Catalysed by 3-hydroxyacyl-[acyl-carrier-protein] dehydratase: FN0594.
28) trans-Hexadec-2-enoyl-[acp] <=> Hexadecanoyl-[acp]. Hexadecanoyl-[acp] + NAD+ <=> trans-Hexadec-2-enoyl-[acp] + NADH + H+ (R04969, EC 1.3.1.9). Catalysed by enoyl-[acyl-carrier protein] reductase II: FN0174.

## Cobalamin biosynthesis, anaerobic, uroporphyrinogen III => sirohydrochlorin => cobyrinate a,c-diamide (module M00924, complete in this genome)
1) Uroporphyrinogen III <=> Precorrin 2. 2 S-Adenosyl-L-methionine + Uroporphyrinogen III <=> 2 S-Adenosyl-L-homocysteine + Precorrin 2 (R03194, EC 2.1.1.107). Catalysed by uroporphyrinogen III methyltransferase / synthase: FN0644.
2) Precorrin 2 <=> Sirohydrochlorin. Precorrin 2 + NAD+ <=> Sirohydrochlorin + NADH + H+ (R03947, EC 1.3.1.76). Catalysed by precorrin-2 dehydrogenase: FN0539.
3) Sirohydrochlorin <=> Cobalt-sirohydrochlorin. Sirohydrochlorin + Cobalt ion <=> Cobalt-sirohydrochlorin + 2 H+ (R05807, EC 4.99.1.3). Catalysed by sirohydrochlorin cobaltochelatase: FN1263.
4) Cobalt-sirohydrochlorin <=> Cobalt-factor III. Cobalt-sirohydrochlorin + S-Adenosyl-L-methionine <=> Cobalt-factor III + S-Adenosyl-L-homocysteine (R05808, EC 2.1.1.151). Catalysed by precorrin-2/cobalt-factor-2 C20-methyltransferase: FN0959.
5) Cobalt-factor III <=> Cobalt-precorrin 4. S-Adenosyl-L-methionine + Cobalt-factor III + Reduced acceptor <=> S-Adenosyl-L-homocysteine + Cobalt-precorrin 4 + Acceptor (R11580, EC 2.1.1.272). Catalysed by precorrin-3B C17-methyltransferase / cobalt-factor III methyltransferase: FN0951.
6) Cobalt-precorrin 4 <=> Cobalt-precorrin 5A. Cobalt-precorrin 4 + S-Adenosyl-L-methionine <=> Cobalt-precorrin 5A + S-Adenosyl-L-homocysteine (R05810, EC 2.1.1.271). Catalysed by precorrin-4/cobalt-precorrin-4 C11-methyltransferase: FN0957.
7) Cobalt-precorrin 5A <=> Cobalt-precorrin 5B. Cobalt-precorrin 5A + H2O <=> Cobalt-precorrin 5B + Acetaldehyde (R07772, EC 3.7.1.12). Catalysed by cobalt-precorrin 5A hydrolase: FN0952.
8) Cobalt-precorrin 5B <=> Cobalt-precorrin 6. Cobalt-precorrin 5B + S-Adenosyl-L-methionine <=> Cobalt-precorrin 6 + S-Adenosyl-L-homocysteine (R07773, EC 2.1.1.195). Catalysed by cobalt-precorrin-5B (C1)-methyltransferase: FN0967.
9) Cobalt-precorrin 6 <=> Cobalt-dihydro-precorrin 6. Cobalt-precorrin 6 + NADH + H+ <=> Cobalt-dihydro-precorrin 6 + NAD+ (R05812, EC 1.3.1.106). Catalysed by precorrin-6A/cobalt-precorrin-6A reductase: FN0950.
10) Cobalt-dihydro-precorrin 6 <=> Cobalt-precorrin 7. Cobalt-dihydro-precorrin 6 + S-Adenosyl-L-methionine <=> Cobalt-precorrin 7 + S-Adenosyl-L-homocysteine + CO2 (R07774, EC 2.1.1.196). Catalysed by cobalt-precorrin-6B (C15)-methyltransferase: FN0964.
11) Cobalt-precorrin 7 <=> Cobalt-precorrin 8. Cobalt-precorrin 7 + S-Adenosyl-L-methionine <=> Cobalt-precorrin 8 + S-Adenosyl-L-homocysteine (R07775, EC 2.1.1.289). Catalysed by cobalt-precorrin-7 (C5)-methyltransferase: FN0966.
12) Cobalt-precorrin 8 <=> Cobyrinate (R05814, EC 5.4.99.60). Catalysed by precorrin-8X/cobalt-precorrin-8 methylmutase: FN0970.
13) Cobyrinate <=> Cob(II)yrinate a,c diamide. Cobyrinate + 2 L-Glutamine + 2 ATP + 2 H2O <=> Cob(II)yrinate a,c diamide + 2 L-Glutamate + 2 ADP + 2 Orthophosphate (R05815, EC 6.3.5.11). Catalysed by cobyrinic acid a,c-diamide synthase: FN0972.

## Glycolysis (Embden-Meyerhof pathway), glucose => pyruvate (module M00001, complete in this genome)
1) alpha-D-Glucose <=> alpha-D-Glucose 6-phosphate. ATP + alpha-D-Glucose <=> ADP + alpha-D-Glucose 6-phosphate (R01786, EC 2.7.1.2). Catalysed by glucokinase: FN1164.
2) alpha-D-Glucose 6-phosphate <=> D-Fructose 6-phosphate (R13199, EC 5.3.1.9). Catalysed by glucose-6-phosphate isomerase: FN2054.
3) D-Fructose 6-phosphate <=> D-Fructose 1,6-bisphosphate. ATP + D-Fructose 6-phosphate <=> ADP + D-Fructose 1,6-bisphosphate (R00756, EC 2.7.1.11). Catalysed by 6-phosphofructokinase 1: FN0410.
4) D-Fructose 1,6-bisphosphate <=> Glycerone phosphate + D-Glyceraldehyde 3-phosphate (R01068, EC 4.1.2.13). Catalysed by fructose-bisphosphate aldolase, class I: FN0322.
5) Glycerone phosphate <=> D-Glyceraldehyde 3-phosphate. D-Glyceraldehyde 3-phosphate <=> Glycerone phosphate (R01015, EC 5.3.1.1). Catalysed by triosephosphate isomerase (TIM): FN1366.
6) D-Glyceraldehyde 3-phosphate <=> 3-Phospho-D-glyceroyl phosphate. D-Glyceraldehyde 3-phosphate + Orthophosphate + NAD+ <=> 3-Phospho-D-glyceroyl phosphate + NADH + H+ (R01061, EC 1.2.1.12). Catalysed by glyceraldehyde 3-phosphate dehydrogenase (phosphorylating): FN0652.
7) 3-Phospho-D-glyceroyl phosphate <=> 3-Phospho-D-glycerate. ATP + 3-Phospho-D-glycerate <=> ADP + 3-Phospho-D-glyceroyl phosphate (R01512, EC 2.7.2.3). Catalysed by phosphoglycerate kinase: FN0654.
8) 3-Phospho-D-glycerate <=> 2-Phospho-D-glycerate. 2-Phospho-D-glycerate <=> 3-Phospho-D-glycerate (R01518, EC 5.4.2.11). Catalysed by 2,3-bisphosphoglycerate-dependent phosphoglycerate mutase: phosphoglycerate mutase (FN0729), phosphoglycerate mutase (FN0730); 2,3-bisphosphoglycerate-dependent phosphoglycerate mutase: phosphoglycerate mutase (FN0808).
9) 2-Phospho-D-glycerate <=> Phosphoenolpyruvate. 2-Phospho-D-glycerate <=> Phosphoenolpyruvate + H2O (R00658, EC 4.2.1.11). Catalysed by enolase 1/2/3: FN1764.
10) Phosphoenolpyruvate <=> Pyruvate. ATP + Pyruvate <=> ADP + Phosphoenolpyruvate (R00200, EC 2.7.1.40). Catalysed by pyruvate kinase: FN1765.

## Cobalamin biosynthesis, cobyrinate a,c-diamide => cobalamin (module M00122, complete in this genome)
1) Cob(II)yrinate a,c diamide <=> Adenosyl cobyrinate a,c diamide. 2 ATP + 2 Cob(II)yrinate a,c diamide + [Reduced NADPH---hemoprotein reductase] <=> 2 Triphosphate + 2 Adenosyl cobyrinate a,c diamide + [Oxidized NADPH---hemoprotein reductase] (R12184, EC 2.5.1.17). Catalysed by cob(I)alamin adenosyltransferase: FN1303; cob(I)alamin adenosyltransferase: FN1790.
2) Adenosyl cobyrinate a,c diamide <=> Adenosyl cobyrinate hexaamide. Adenosyl cobyrinate a,c diamide + 4 L-Glutamine + 4 ATP + 4 H2O <=> Adenosyl cobyrinate hexaamide + 4 L-Glutamate + 4 Orthophosphate + 4 ADP (R05225, EC 6.3.5.10). Catalysed by adenosylcobyric acid synthase: FN0977, FN2070.
3) Adenosyl cobyrinate hexaamide <=> Adenosyl cobinamide. ATP + Adenosyl cobyrinate hexaamide + (R)-1-Aminopropan-2-ol <=> ADP + Orthophosphate + Adenosyl cobinamide (R07302, EC 6.3.1.10). Catalysed by adenosylcobinamide-phosphate synthase: FN0975.
4) Adenosyl cobinamide <=> Adenosyl cobinamide phosphate. Adenosyl cobinamide + ATP <=> Adenosyl cobinamide phosphate + ADP (R05221, EC 2.7.1.156). Catalysed by adenosylcobinamide kinase / adenosylcobinamide-phosphate guanylyltransferase: FN0913. Alternatively: Adenosyl cobinamide + GTP <=> Adenosyl cobinamide phosphate + GDP (R06558, EC 2.7.1.156). Catalysed by adenosylcobinamide kinase / adenosylcobinamide-phosphate guanylyltransferase: FN0913.
  Alternative to steps 3-4: Adenosyl cobyrinate hexaamide <=> Adenosyl cobinamide phosphate. Adenosyl cobyrinate hexaamide + D-1-Aminopropan-2-ol O-phosphate + ATP <=> Adenosyl cobinamide phosphate + ADP + Orthophosphate (R06529, EC 6.3.1.10). Catalysed by adenosylcobinamide-phosphate synthase: FN0975.
5) Adenosyl cobinamide phosphate <=> Adenosine-GDP-cobinamide. Adenosyl cobinamide phosphate + GTP <=> Adenosine-GDP-cobinamide + Diphosphate (R05222, EC 2.7.7.62). Catalysed by adenosylcobinamide kinase / adenosylcobinamide-phosphate guanylyltransferase: FN0913.
6) New starting compound: Dimethylbenzimidazole <=> N1-(5-Phospho-alpha-D-ribosyl)-5,6-dimethylbenzimidazole. Nicotinate D-ribonucleotide + Dimethylbenzimidazole <=> Nicotinate + N1-(5-Phospho-alpha-D-ribosyl)-5,6-dimethylbenzimidazole + H+ (R04148, EC 2.4.2.21). Catalysed by nicotinate-nucleotide--dimethylbenzimidazole phosphoribosyltransferase: FN0910.
7) N1-(5-Phospho-alpha-D-ribosyl)-5,6-dimethylbenzimidazole <=> alpha-Ribazole. N1-(5-Phospho-alpha-D-ribosyl)-5,6-dimethylbenzimidazole + H2O <=> alpha-Ribazole + Orthophosphate (R04594, EC 3.1.3.73). Catalysed by alpha-ribazole phosphatase: FN0911.
8) Adenosine-GDP-cobinamide + alpha-Ribazole <=> Cobamide coenzyme. Cobamide coenzyme + GMP <=> Adenosine-GDP-cobinamide + alpha-Ribazole (R05223, EC 2.7.8.26). Catalysed by adenosylcobinamide-GDP ribazoletransferase: FN0912.

## Gluconeogenesis, oxaloacetate => fructose-6P (module M00003, complete in this genome)
1) Oxaloacetate <=> Phosphoenolpyruvate. ATP + Oxaloacetate <=> ADP + Phosphoenolpyruvate + CO2 (R00341, EC 4.1.1.49). Catalysed by phosphoenolpyruvate carboxykinase (ATP): FN1120.
2) Phosphoenolpyruvate <=> 2-Phospho-D-glycerate. Reaction R00658 (FN1764), as in step 9 of module M00001.
3) 2-Phospho-D-glycerate <=> 3-Phospho-D-glycerate. Reaction R01518 (phosphoglycerate mutase), as in step 8 of module M00001.
4) 3-Phospho-D-glycerate <=> 3-Phospho-D-glyceroyl phosphate. Reaction R01512 (FN0654), as in step 7 of module M00001.
5) 3-Phospho-D-glyceroyl phosphate <=> D-Glyceraldehyde 3-phosphate. Reaction R01061 (FN0652), as in step 6 of module M00001.
6) D-Glyceraldehyde 3-phosphate <=> Glycerone phosphate. Reaction R01015 (FN1366), as in step 5 of module M00001.
7) Glycerone phosphate + D-Glyceraldehyde 3-phosphate <=> D-Fructose 1,6-bisphosphate. Reaction R01068 (FN0322), as in step 4 of module M00001.
8) D-Fructose 1,6-bisphosphate <=> D-Fructose 6-phosphate. D-Fructose 1,6-bisphosphate + H2O <=> D-Fructose 6-phosphate + Orthophosphate (R00762, EC 3.1.3.11). Catalysed by fructose-1,6-bisphosphatase II: FN1159; fructose-1,6-bisphosphatase III: FN0798.

## UDP-MurNAc biosynthesis, Fru-6P => UDP-MurNAc (module M00995, complete in this genome)
1) D-Fructose 6-phosphate <=> D-Glucosamine 6-phosphate. L-Glutamine + D-Fructose 6-phosphate <=> L-Glutamate + D-Glucosamine 6-phosphate (R00768, EC 2.6.1.16). Catalysed by glutamine---fructose-6-phosphate transaminase (isomerizing): FN0452.
2) D-Glucosamine 6-phosphate <=> alpha-D-Glucosamine 1-phosphate. alpha-D-Glucosamine 1-phosphate <=> D-Glucosamine 6-phosphate (R02060, EC 5.4.2.10). Catalysed by phosphoglucosamine mutase: FN0366.
3) alpha-D-Glucosamine 1-phosphate <=> N-Acetyl-alpha-D-glucosamine 1-phosphate. Acetyl-CoA + alpha-D-Glucosamine 1-phosphate <=> CoA + N-Acetyl-alpha-D-glucosamine 1-phosphate (R05332, EC 2.3.1.157). Catalysed by bifunctional UDP-N-acetylglucosamine pyrophosphorylase / glucosamine-1-phosphate N-acetyltransferase: FN1991.
4) N-Acetyl-alpha-D-glucosamine 1-phosphate <=> UDP-N-acetyl-alpha-D-glucosamine. UTP + N-Acetyl-alpha-D-glucosamine 1-phosphate <=> Diphosphate + UDP-N-acetyl-alpha-D-glucosamine (R00416, EC 2.7.7.23). Catalysed by bifunctional UDP-N-acetylglucosamine pyrophosphorylase / glucosamine-1-phosphate N-acetyltransferase: FN1991.
5) UDP-N-acetyl-alpha-D-glucosamine <=> UDP-N-acetyl-3-(1-carboxyvinyl)-D-glucosamine. Phosphoenolpyruvate + UDP-N-acetyl-alpha-D-glucosamine <=> UDP-N-acetyl-3-(1-carboxyvinyl)-D-glucosamine + Orthophosphate (R00660, EC 2.5.1.7). Catalysed by UDP-N-acetylglucosamine 1-carboxyvinyltransferase: FN1520.
6) UDP-N-acetyl-3-(1-carboxyvinyl)-D-glucosamine <=> UDP-N-acetylmuramate. UDP-N-acetylmuramate + NAD+ <=> UDP-N-acetyl-3-(1-carboxyvinyl)-D-glucosamine + NADH + H+ (R03191, EC 1.3.1.98). Catalysed by UDP-N-acetylmuramate dehydrogenase: FN1455. Alternatively: UDP-N-acetylmuramate + NADP+ <=> UDP-N-acetyl-3-(1-carboxyvinyl)-D-glucosamine + NADPH + H+ (R03192, EC 1.3.1.98). Catalysed by UDP-N-acetylmuramate dehydrogenase: FN1455.

## Histidine degradation, histidine => N-formiminoglutamate => glutamate (module M00045, complete in this genome)
1) L-Histidine <=> Urocanate. L-Histidine <=> Urocanate + Ammonia (R01168, EC 4.3.1.3). Catalysed by histidine ammonia-lyase: FN0791, FN1406.
2) Urocanate <=> 4-Imidazolone-5-propanoate. 4-Imidazolone-5-propanoate <=> Urocanate + H2O (R02914, EC 4.2.1.49). Catalysed by urocanate hydratase: FN0792, FN1401.
3) 4-Imidazolone-5-propanoate <=> N-Formimino-L-glutamate. 4-Imidazolone-5-propanoate + H2O <=> N-Formimino-L-glutamate (R02288, EC 3.5.2.7). Catalysed by imidazolonepropionase: FN0740, FN1404.
4) N-Formimino-L-glutamate <=> N-Formyl-L-glutamate. Reaction R02286. No gene is listed for this step.
5) N-Formyl-L-glutamate <=> L-Glutamate. Reaction R00525. No gene is listed for this step.
  Alternative to steps 4-5: N-Formimino-L-glutamate <=> L-Glutamate. N-Formimino-L-glutamate + H2O <=> L-Glutamate + Formamide (R02285, EC 3.5.3.8). Catalysed by formiminoglutamase: FN0662. Alternatively: 5-Formiminotetrahydrofolate + L-Glutamate <=> Tetrahydrofolate + N-Formimino-L-glutamate (R02287, EC 2.1.2.5). Catalysed by glutamate formiminotransferase / 5-formyltetrahydrofolate cyclo-ligase: FN0741, FN1407.

## NAD biosynthesis, aspartate => quinolinate => NAD (module M00115, complete in this genome)
1) L-Aspartate <=> Iminoaspartate. L-Aspartate + Oxygen <=> Iminoaspartate + Hydrogen peroxide (R00481, EC 1.4.3.16). Catalysed by L-aspartate oxidase: FN0009.
2) Iminoaspartate <=> Quinolinate. Quinolinate + 2 H2O + Orthophosphate <=> Iminoaspartate + Glycerone phosphate (R04292, EC 2.5.1.72). Catalysed by quinolinate synthase: FN0008.
3) Quinolinate <=> Nicotinate D-ribonucleotide. Nicotinate D-ribonucleotide + Diphosphate + CO2 <=> Quinolinate + 5-Phospho-alpha-D-ribose 1-diphosphate (R03348, EC 2.4.2.19). Catalysed by nicotinate-nucleotide pyrophosphorylase (carboxylating): FN0010.
4) Nicotinate D-ribonucleotide <=> Deamino-NAD+. ATP + Nicotinate D-ribonucleotide <=> Diphosphate + Deamino-NAD+ (R03005, EC 2.7.7.18). Catalysed by nicotinate-nucleotide adenylyltransferase: FN1132.
5) Deamino-NAD+ <=> NAD+. ATP + Deamino-NAD+ + Ammonia <=> AMP + Diphosphate + NAD+ (R00189, EC 6.3.1.5). Catalysed by NAD+ synthase: FN1202.

## Coenzyme A biosynthesis, pantothenate => CoA (module M00120, complete in this genome)
1) Pantothenate <=> D-4'-Phosphopantothenate. ATP + Pantothenate <=> ADP + D-4'-Phosphopantothenate (R03018, EC 2.7.1.33). Catalysed by type III pantothenate kinase: FN0761.
2) D-4'-Phosphopantothenate <=> (R)-4'-Phosphopantothenoyl-L-cysteine. CTP + D-4'-Phosphopantothenate + L-Cysteine <=> CMP + Diphosphate + (R)-4'-Phosphopantothenoyl-L-cysteine (R04231, EC 6.3.2.5). Catalysed by phosphopantothenoylcysteine decarboxylase / phosphopantothenate---cysteine ligase: FN0711.
3) (R)-4'-Phosphopantothenoyl-L-cysteine <=> Pantetheine 4'-phosphate. (R)-4'-Phosphopantothenoyl-L-cysteine <=> Pantetheine 4'-phosphate + CO2 (R03269, EC 4.1.1.36). Catalysed by phosphopantothenoylcysteine decarboxylase / phosphopantothenate---cysteine ligase: FN0711.
4) Pantetheine 4'-phosphate <=> Dephospho-CoA. ATP + Pantetheine 4'-phosphate <=> Diphosphate + Dephospho-CoA (R03035, EC 2.7.7.3). Catalysed by pantetheine-phosphate adenylyltransferase: FN0156.
5) Dephospho-CoA <=> CoA. ATP + Dephospho-CoA <=> ADP + CoA (R00130, EC 2.7.1.24). Catalysed by dephospho-CoA kinase: FN1932.

## Biotin biosynthesis, pimeloyl-ACP/CoA => biotin (module M00123, complete in this genome)
1) Pimeloyl-[acyl-carrier protein] <=> 8-Amino-7-oxononanoate. Pimeloyl-[acyl-carrier protein] + L-Alanine <=> 8-Amino-7-oxononanoate + Acyl-carrier protein + CO2 (R10124, EC 2.3.1.47). Catalysed by 8-amino-7-oxononanoate synthase: FN0849.
2) New starting compound: Pimeloyl-CoA <=> 8-Amino-7-oxononanoate. Pimeloyl-CoA + L-Alanine <=> 8-Amino-7-oxononanoate + CoA + CO2 (R03210, EC 2.3.1.47). Catalysed by 8-amino-7-oxononanoate synthase: FN0849.
3) 8-Amino-7-oxononanoate <=> 7,8-Diaminononanoate. S-Adenosyl-L-methionine + 8-Amino-7-oxononanoate <=> S-Adenosyl-4-methylthio-2-oxobutanoate + 7,8-Diaminononanoate (R03231, EC 2.6.1.62). Catalysed by adenosylmethionine---8-amino-7-oxononanoate aminotransferase: FN1002.
4) 7,8-Diaminononanoate <=> Dethiobiotin. ATP + 7,8-Diaminononanoate + CO2 <=> ADP + Orthophosphate + Dethiobiotin (R03182, EC 6.3.3.3). Catalysed by dethiobiotin synthetase: FN1001.
5) Dethiobiotin <=> Biotin. Dethiobiotin + Sulfur donor + 2 S-Adenosyl-L-methionine + 2 e- + 2 H+ <=> Biotin + 2 L-Methionine + 2 5'-Deoxyadenosine (R01078, EC 2.8.1.6). Catalysed by biotin synthase: FN1000.

## CMP-KDO biosynthesis, ribulose-5P => CMP-KDO (module M00063, complete in this genome)
1) D-Ribulose 5-phosphate <=> D-Arabinose 5-phosphate. D-Arabinose 5-phosphate <=> D-Ribulose 5-phosphate (R01530, EC 5.3.1.13). Catalysed by arabinose-5-phosphate isomerase: FN0903.
2) D-Arabinose 5-phosphate <=> 3-Deoxy-D-manno-octulosonate 8-phosphate. 3-Deoxy-D-manno-octulosonate 8-phosphate + Orthophosphate <=> Phosphoenolpyruvate + D-Arabinose 5-phosphate + H2O (R03254, EC 2.5.1.55). Catalysed by 2-dehydro-3-deoxyphosphooctonate aldolase (KDO 8-P synthase): FN1224.
3) 3-Deoxy-D-manno-octulosonate 8-phosphate <=> 3-Deoxy-D-manno-octulosonate. 3-Deoxy-D-manno-octulosonate 8-phosphate + H2O <=> 3-Deoxy-D-manno-octulosonate + Orthophosphate (R03350, EC 3.1.3.45). Catalysed by 3-deoxy-D-manno-octulosonate 8-phosphate phosphatase (KDO 8-P phosphatase): FN0213.
4) 3-Deoxy-D-manno-octulosonate <=> CMP-3-deoxy-D-manno-octulosonate. CTP + 3-Deoxy-D-manno-octulosonate <=> Diphosphate + CMP-3-deoxy-D-manno-octulosonate (R03351, EC 2.7.7.38). Catalysed by 3-deoxy-manno-octulosonate cytidylyltransferase (CMP-KDO synthetase): FN0807.

## Galactose degradation, Leloir pathway, galactose => alpha-D-glucose-1P (module M00632, complete in this genome)
1) D-Galactose <=> alpha-D-Galactose (R10619, EC 5.1.3.3). Catalysed by aldose 1-epimerase: FN1707.
2) alpha-D-Galactose <=> alpha-D-Galactose 1-phosphate. ATP + alpha-D-Galactose <=> ADP + alpha-D-Galactose 1-phosphate (R01092, EC 2.7.1.6). Catalysed by galactokinase: FN2107.
3) alpha-D-Galactose 1-phosphate + UDP-glucose <=> UDP-alpha-D-galactose + D-Glucose 1-phosphate. UDP-glucose + alpha-D-Galactose 1-phosphate <=> D-Glucose 1-phosphate + UDP-alpha-D-galactose (R00955, EC 2.7.7.12). Catalysed by UDPglucose--hexose-1-phosphate uridylyltransferase: FN2108.
4) UDP-alpha-D-galactose <=> UDP-glucose. UDP-glucose <=> UDP-alpha-D-galactose (R00291, EC 5.1.3.2). Catalysed by UDP-glucose 4-epimerase: FN0378, FN2109.

## Glycogen biosynthesis, glucose-1P => glycogen/starch (module M00854, complete in this genome)
1) D-Glucose 1-phosphate <=> UDP-glucose. UTP + D-Glucose 1-phosphate <=> Diphosphate + UDP-glucose (R00289, EC 2.7.7.9). Catalysed by UTP--glucose-1-phosphate uridylyltransferase: FN1266.
2) UDP-glucose <=> Amylose. Reaction R00292. No gene is listed for this step.
3) From the substrate of step 1: D-Glucose 1-phosphate <=> ADP-glucose. ATP + D-Glucose 1-phosphate <=> Diphosphate + ADP-glucose (R00948, EC 2.7.7.27). Catalysed by glucose-1-phosphate adenylyltransferase: FN0854, FN0855.
4) ADP-glucose <=> Amylose. ADP-glucose + Amylose <=> ADP + Amylose (R02421, EC 2.4.1.21). Catalysed by starch synthase: FN0853.
5) Amylose <=> Starch (R02110, EC 2.4.1.18). Catalysed by 1,4-alpha-glucan branching enzyme: FN0856.

## Phosphatidylethanolamine (PE) biosynthesis, PA => PS => PE (module M00093, complete in this genome)
1) Phosphatidate <=> CDP-diacylglycerol. CTP + Phosphatidate <=> Diphosphate + CDP-diacylglycerol (R01799, EC 2.7.7.41). Catalysed by phosphatidate cytidylyltransferase: FN1308, FN1325.
2) CDP-diacylglycerol <=> Phosphatidylserine. CDP-diacylglycerol + L-Serine <=> CMP + Phosphatidylserine (R01800, EC 2.7.8.8). Catalysed by CDP-diacylglycerol---serine O-phosphatidyltransferase: FN0991.
3) Phosphatidylserine <=> Phosphatidylethanolamine. Phosphatidylserine <=> Phosphatidylethanolamine + CO2 (R02055, EC 4.1.1.65). Catalysed by phosphatidylserine decarboxylase: FN0347.

## Phosphate acetyltransferase-acetate kinase pathway, acetyl-CoA => acetate (module M00579, complete in this genome)
1) Acetyl-CoA <=> Acetyl phosphate. Acetyl-CoA + Orthophosphate <=> CoA + Acetyl phosphate (R00230, EC 2.3.1.8). Catalysed by phosphate acetyltransferase: FN1172.
2) Acetyl phosphate <=> Acetate. ATP + Acetate <=> ADP + Acetyl phosphate (R00315, EC 2.7.2.1). Catalysed by acetate kinase: FN1171.

## Tetrahydrofolate biosynthesis, GTP => THF (module M00126, partly present)
1) GTP <=> Formamidopyrimidine nucleoside triphosphate. GTP + H2O <=> Formamidopyrimidine nucleoside triphosphate (R00428, EC 3.5.4.16). Catalysed by GTP cyclohydrolase IA: FN0071.
2) Formamidopyrimidine nucleoside triphosphate <=> 2,5-Diaminopyrimidine nucleoside triphosphate. Formamidopyrimidine nucleoside triphosphate + H2O <=> 2,5-Diaminopyrimidine nucleoside triphosphate + Formate (R05046, EC 3.5.4.16). Catalysed by GTP cyclohydrolase IA: FN0071.
3) 2,5-Diaminopyrimidine nucleoside triphosphate <=> 2,5-Diamino-6-(5'-triphosphoryl-3',4'-trihydroxy-2'-oxopentyl)-amino-4-oxopyrimidine (R05048, EC 3.5.4.16). Catalysed by GTP cyclohydrolase IA: FN0071.
4) 2,5-Diamino-6-(5'-triphosphoryl-3',4'-trihydroxy-2'-oxopentyl)-amino-4-oxopyrimidine <=> 7,8-Dihydroneopterin 3'-triphosphate. 7,8-Dihydroneopterin 3'-triphosphate + H2O <=> 2,5-Diamino-6-(5'-triphosphoryl-3',4'-trihydroxy-2'-oxopentyl)-amino-4-oxopyrimidine (R04639, EC 3.5.4.16). Catalysed by GTP cyclohydrolase IA: FN0071.
5) 7,8-Dihydroneopterin 3'-triphosphate <=> Dihydroneopterin phosphate. Reaction R04638. No gene is listed for this step.
6) Dihydroneopterin phosphate <=> 7,8-Dihydroneopterin. Reaction R04621. No gene is listed for this step.
7) 7,8-Dihydroneopterin <=> 6-(Hydroxymethyl)-7,8-dihydropterin. 7,8-Dihydroneopterin <=> Glycolaldehyde + 6-(Hydroxymethyl)-7,8-dihydropterin (R03504, EC 4.1.2.25). Catalysed by dihydroneopterin aldolase / 2-amino-4-hydroxy-6-hydroxymethyldihydropteridine diphosphokinase: FN0072.
8) 6-(Hydroxymethyl)-7,8-dihydropterin <=> 6-Hydroxymethyl-7,8-dihydropterin diphosphate. ATP + 6-(Hydroxymethyl)-7,8-dihydropterin <=> AMP + 6-Hydroxymethyl-7,8-dihydropterin diphosphate (R03503, EC 2.7.6.3). Catalysed by dihydroneopterin aldolase / 2-amino-4-hydroxy-6-hydroxymethyldihydropteridine diphosphokinase: FN0072.
9) From the product of step 7: 6-(Hydroxymethyl)-7,8-dihydropterin <=> Dihydropteroate. 6-(Hydroxymethyl)-7,8-dihydropterin + 4-Aminobenzoate <=> Dihydropteroate + H2O (R03066, EC 2.5.1.15). Catalysed by dihydropteroate synthase: FN0073.
10) From the product of step 8: 6-Hydroxymethyl-7,8-dihydropterin diphosphate <=> Dihydropteroate. 6-Hydroxymethyl-7,8-dihydropterin diphosphate + 4-Aminobenzoate <=> Diphosphate + Dihydropteroate (R03067, EC 2.5.1.15). Catalysed by dihydropteroate synthase: FN0073.
11) Dihydropteroate <=> Dihydrofolate. ATP + Dihydropteroate + L-Glutamate <=> ADP + Orthophosphate + Dihydrofolate (R02237, EC 6.3.2.12, 6.3.2.17). Catalysed by dihydrofolate synthase / folylpolyglutamate synthase: FN1014.
12) Dihydrofolate <=> Tetrahydrofolate. Tetrahydrofolate + NAD+ <=> Dihydrofolate + NADH + H+ (R00936, EC 1.5.1.3). Catalysed by dihydrofolate reductase: FN0241. Alternatively: Tetrahydrofolate + NADP+ <=> Dihydrofolate + NADPH + H+ (R00939, EC 1.5.1.3). Catalysed by dihydrofolate reductase: FN0241.

## De novo purine biosynthesis, PRPP + glutamine => IMP (module M00048, partly present)
1) 5-Phospho-alpha-D-ribose 1-diphosphate + L-Glutamine <=> 5-Phosphoribosylamine. 5-Phosphoribosylamine + Diphosphate + L-Glutamate <=> L-Glutamine + 5-Phospho-alpha-D-ribose 1-diphosphate + H2O (R01072, EC 2.4.2.14). Catalysed by amidophosphoribosyltransferase: FN0987.
2) 5-Phosphoribosylamine <=> 5'-Phosphoribosylglycinamide. ATP + 5-Phosphoribosylamine + Glycine <=> ADP + Orthophosphate + 5'-Phosphoribosylglycinamide (R04144, EC 6.3.4.13). Catalysed by phosphoribosylamine---glycine ligase: FN0981.
3) 5'-Phosphoribosylglycinamide <=> 5'-Phosphoribosyl-N-formylglycinamide. 10-Formyltetrahydrofolate + 5'-Phosphoribosylglycinamide <=> Tetrahydrofolate + 5'-Phosphoribosyl-N-formylglycinamide (R04325, EC 2.1.2.2). Catalysed by phosphoribosylglycinamide formyltransferase 1: FN0985.
4) 5'-Phosphoribosyl-N-formylglycinamide <=> 2-(Formamido)-N1-(5'-phosphoribosyl)acetamidine. ATP + 5'-Phosphoribosyl-N-formylglycinamide + L-Glutamine + H2O <=> ADP + Orthophosphate + 2-(Formamido)-N1-(5'-phosphoribosyl)acetamidine + L-Glutamate (R04463, EC 6.3.5.3). Catalysed by phosphoribosylformylglycinamidine synthase: FN0990.
5) 2-(Formamido)-N1-(5'-phosphoribosyl)acetamidine <=> Aminoimidazole ribotide. ATP + 2-(Formamido)-N1-(5'-phosphoribosyl)acetamidine <=> ADP + Orthophosphate + Aminoimidazole ribotide (R04208, EC 6.3.3.1). Catalysed by phosphoribosylformylglycinamidine cyclo-ligase: FN0986.
6) Aminoimidazole ribotide <=> 5-Carboxyamino-1-(5-phospho-D-ribosyl)imidazole. Reaction R07404. No gene is listed for this step.
7) 5-Carboxyamino-1-(5-phospho-D-ribosyl)imidazole <=> 1-(5-Phospho-D-ribosyl)-5-amino-4-imidazolecarboxylate (R07405, EC 5.4.99.18). Catalysed by 5-(carboxyamino)imidazole ribonucleotide mutase: FN0989.
